Generated by homology with MetaCyc database (JunGeng/Microbiota-D3): pyruvate fermentation to butanoate
Organism: Eubacterium ventriosum ATCC 27560
7 reactions and 9 genes.

- ATP + butanoate <-> ADP + butanoyl phosphate in the system. butyrate kinase (EC 2.7.2.7), encoded by buk [WP_005363839.1].
- butanoyl-CoA + phosphate <-> butanoyl phosphate + CoA in the system. phosphotransbutyrylase (EC 2.3.1.19), encoded by ptb [WP_005363841.1].
- butanoyl-CoA + ETF-Oxidized + H+ <-> crotonyl-CoA + ETF-Reduced in the system. butyryl-CoA dehydrogenase;butanoyl-CoA dehydrogenase (EC 1.3.8.1), encoded by NQ558_RS06900 [WP_005363815.1]. PMID 13130521, 13319294, 13130522, 7601336.
- (S)-3-hydroxybutanoyl-CoA <-> crotonyl-CoA + H2O in the system. crotonyl-CoA hydratase;(S)-3-hydroxybutanoyl-CoA hydratase;crotonase;(S)-3-hydroxybutanoyl-CoA hydro-lyase (crotonoyl-CoA-forming);3-hydroxybutyryl-CoA dehydratase (EC 4.2.1.150), encoded by NQ558_RS06890 [WP_005363811.1].
- CoA + 2 Oxidized-ferredoxins + pyruvate <-> acetyl-CoA + CO2 + H+ + 2 Reduced-ferredoxins in the system. pyruvate synthase;pyruvate:ferredoxin oxidoreductase;pyruvate ferredoxin oxidoreductase;pyruvate-ferredoxin oxidoreductase (EC 1.2.7.1), encoded by porA [WP_005363497.1] or NQ558_RS06010 [WP_005363501.1] or NQ558_RS05995 [WP_040447307.1].
- 2 acetyl-CoA <-> acetoacetyl-CoA + CoA in the system. acetyl-CoA C-acetyltransferase;acetoacetyl-CoA thiolase;acetyl-CoA acetyltransferase;acetoacetyl-CoA beta-ketothiolase (EC 2.3.1.9), encoded by NQ558_RS06885 [WP_005363805.1].
- NAD+ + (S)-3-hydroxybutanoyl-CoA <-> acetoacetyl-CoA + NADH + H+ in the system. (S)-3-hydroxybutyryl-CoA dehydrogenase;hydroxybutyryl-coA dehydrogenase;(S)-3-hydroxybutanoyl-CoA dehydrogeanse (EC 1.1.1.35), encoded by NQ558_RS06895 [WP_005363813.1].

Genes: buk, NQ558_RS06885, NQ558_RS06900, porA, NQ558_RS06010, NQ558_RS05995, NQ558_RS06890, NQ558_RS06895, ptb